One subsystem of GCA_036503815.1 (dienerlab/2026_strain_course), a genome-scale metabolic model of an organism or community that the file does not name: 7 reactions and 3 genes.

1. glycerol-3-phosphate dehydrogenase (menaquinone 7), EC 1.1.5.3
   Glycerol-3-phosphate + Menaquinone 7 -> Glycerone-phosphate + mql7  (cytosol)
   Genes: AP027764_1_1551 and AP027764_1_1552 and AP027764_1_1553

2. sn-glycerol 3-phosphate:ubiquinone-8 oxidoreductase, EC 1.1.5.3
   Glycerol-3-phosphate + Ubiquinone-8 -> Glycerone-phosphate + Ubiquinol-8  (cytosol)
   Genes: AP027764_1_1551 and AP027764_1_1552 and AP027764_1_1553

3. glycerol-3-phosphate dehydrogenase (menaquinone-8), EC 1.1.5.3
   Glycerol-3-phosphate + Menaquinone 8 -> Glycerone-phosphate + Menaquinol 8  (cytosol)
   Genes: AP027764_1_1551 and AP027764_1_1552 and AP027764_1_1553

4. anaerobic glycerol-3-phosphate dehydrogenase, EC 1.1.5.3
   Glycerol-3-phosphate + 2-Demethylmenaquinone 8 -> Glycerone-phosphate + 2-Demethylmenaquinol 8  (cytosol)
   Genes: AP027764_1_1551 and AP027764_1_1552 and AP027764_1_1553

5. glycerol-3-phosphate dehydrogenase (methylmenaquinone 7), EC 1.1.5.3
   Glycerol-3-phosphate + methylmenaquinone 7 -> Glycerone-phosphate + methymenaquinol 7  (cytosol)
   Genes: AP027764_1_1551 and AP027764_1_1552 and AP027764_1_1553

6. sn-glycerol 3-phosphate:ubiquinone oxidoreductase, EC 1.1.5.3
   Glycerol-3-phosphate + Q -> Glycerone-phosphate + QH2  (cytosol)
   Genes: AP027764_1_1551 and AP027764_1_1552 and AP027764_1_1553

7. sn-glycerol 3-phosphate:quinone oxidoreductase, EC 1.1.5.3
   Glycerol-3-phosphate + Chinone -> Glycerone-phosphate + Quinol  (cytosol)
   Genes: AP027764_1_1551 and AP027764_1_1552 and AP027764_1_1553

Genes: AP027764_1_1551, AP027764_1_1552, AP027764_1_1553

Subsystem: glycerol-3-phosphate to hydrogen peroxide electron transport